Fatty acid biosynthesis in an organism or community that the file does not name
Subsystem of Model Exported from COBRA Toolbox (duartetorreserick/Genome-scale_metabolic_reconstruction), a genome-scale metabolic model of an organism or community that the file does not name. It holds 5 reactions and 10 genes.
The model file names no subsystems; reactions are grouped by the subsystem or pathway that their identifiers have in BiGG, VMH, KEGG or MetaCyc, so a group may be only a fragment of its pathway.

1. 3.1.2.14-RXN
   H2O + an oleoyl-[acp] → H+ + a soluble [acyl-carrier protein] + oleate  (cytosol)
   Genes: G_PHVUL.009G200200 [PHVUL.009G200200] or G_PHVUL.009G164800 [PHVUL.009G164800] or G_PHVUL.009G164200 [PHVUL.009G164200] or G_PHVUL.008G130800 [PHVUL.008G130800] or G_PHVUL.007G034100 [PHVUL.007G034100] or G_PHVUL.003G030100 [PHVUL.003G030100] or G_PHVUL.003G176200 [PHVUL.003G176200]

2. 4.2.1.59-RXN, EC 2.3.1.85, 2.3.1.86
   a (3R)-3-hydroxyoctanoyl-[acp] → H2O + a (2E)-oct-2-enoyl-[acp]  (cytosol)
   Genes: G_PHVUL.002G207600 [PHVUL.002G207600] or G_PHVUL.006G207200 [PHVUL.006G207200]

3. 2.3.1.180-RXN
   H+ + acetyl-CoA + a malonyl-[acp] → CoA + an acetoacetyl-[acp] + CO2  (cytosol)
   Genes: G_PHVUL.008G086600 [PHVUL.008G086600]

4. 4.2.1.58-RXN, EC 2.3.1.85, 2.3.1.86, 4.2.1.59
   a (3R)-3-hydroxybutanoyl-[acp] → H2O + a (2E)-but-2-enoyl-[acp]  (cytosol)
   Genes: G_PHVUL.002G207600 [PHVUL.002G207600] or G_PHVUL.006G207200 [PHVUL.006G207200]

5. 3.1.2.21-RXN
   H2O + a dodecanoyl-[acp] → H+ + a soluble [acyl-carrier protein] + laurate  (cytosol)
   Genes: G_PHVUL.003G030100 [PHVUL.003G030100] or G_PHVUL.003G176200 [PHVUL.003G176200]

Genes: G_PHVUL.009G200200, G_PHVUL.009G164800, G_PHVUL.009G164200, G_PHVUL.008G130800, G_PHVUL.007G034100, G_PHVUL.003G030100, G_PHVUL.003G176200, G_PHVUL.002G207600, G_PHVUL.006G207200, G_PHVUL.008G086600